Fatty acid activation (endoplasmic reticular) in Homo sapiens (part 4 of 4)
Subsystem of ecModel_batch (SysBioChalmers/EnzymeConstrained_humanModels), a genome-scale metabolic model of Homo sapiens. It holds 549 reactions and 6 genes.

418. (No3) (HMR_2987No3)
   0.0095785 prot_P33121 [extracellular] + pmet_HMR_2987 [endoplasmic reticulum] -> (6Z,9Z,12Z,15Z,18Z,21Z)-tetracosahexaenoyl-CoA [endoplasmic reticulum] + AMP [endoplasmic reticulum] + PPi [endoplasmic reticulum]
   Genes: ACSL1

419. (No4) (HMR_2987No4)
   0.0095785 prot_Q9ULC5 [extracellular] + pmet_HMR_2987 [endoplasmic reticulum] -> (6Z,9Z,12Z,15Z,18Z,21Z)-tetracosahexaenoyl-CoA [endoplasmic reticulum] + AMP [endoplasmic reticulum] + PPi [endoplasmic reticulum]
   Genes: ACSL5

420. (arm) (arm_HMR_2988)
   (4Z,7Z,10Z,13Z,16Z,19Z)-docosahexaenoyl-CoA + AMP + PPi -> pmet_HMR_2988  (endoplasmic reticulum)
   Genes: ACSL4 or ACSL3 or ACSL1 or ACSL5

421. (No1) (HMR_2988No1)
   0.00023148 prot_O60488 [extracellular] + pmet_HMR_2988 [endoplasmic reticulum] -> ATP [endoplasmic reticulum] + CoA [endoplasmic reticulum] + DHA [endoplasmic reticulum]
   Genes: ACSL4

422. (reversible) (arm) (arm_HMR_2988_REV)
   ATP + CoA + DHA -> pmet_HMR_2988_REV  (endoplasmic reticulum)
   Genes: ACSL4 or ACSL3 or ACSL1 or ACSL5

423. (reversible) (No1) (HMR_2988_REVNo1)
   0.0095785 prot_O60488 [extracellular] + pmet_HMR_2988_REV [endoplasmic reticulum] -> (4Z,7Z,10Z,13Z,16Z,19Z)-docosahexaenoyl-CoA [endoplasmic reticulum] + AMP [endoplasmic reticulum] + PPi [endoplasmic reticulum]
   Genes: ACSL4

424. (reversible) (No2) (HMR_2988_REVNo2)
   0.0095785 prot_O95573 [extracellular] + pmet_HMR_2988_REV [endoplasmic reticulum] -> (4Z,7Z,10Z,13Z,16Z,19Z)-docosahexaenoyl-CoA [endoplasmic reticulum] + AMP [endoplasmic reticulum] + PPi [endoplasmic reticulum]
   Genes: ACSL3

425. (reversible) (No3) (HMR_2988_REVNo3)
   0.0095785 prot_P33121 [extracellular] + pmet_HMR_2988_REV [endoplasmic reticulum] -> (4Z,7Z,10Z,13Z,16Z,19Z)-docosahexaenoyl-CoA [endoplasmic reticulum] + AMP [endoplasmic reticulum] + PPi [endoplasmic reticulum]
   Genes: ACSL1

426. (reversible) (No4) (HMR_2988_REVNo4)
   0.0095785 prot_Q9ULC5 [extracellular] + pmet_HMR_2988_REV [endoplasmic reticulum] -> (4Z,7Z,10Z,13Z,16Z,19Z)-docosahexaenoyl-CoA [endoplasmic reticulum] + AMP [endoplasmic reticulum] + PPi [endoplasmic reticulum]
   Genes: ACSL5

427. (No2) (HMR_2988No2)
   0.00023148 prot_O95573 [extracellular] + pmet_HMR_2988 [endoplasmic reticulum] -> ATP [endoplasmic reticulum] + CoA [endoplasmic reticulum] + DHA [endoplasmic reticulum]
   Genes: ACSL3

428. (No3) (HMR_2988No3)
   0.00023148 prot_P33121 [extracellular] + pmet_HMR_2988 [endoplasmic reticulum] -> ATP [endoplasmic reticulum] + CoA [endoplasmic reticulum] + DHA [endoplasmic reticulum]
   Genes: ACSL1

429. (No4) (HMR_2988No4)
   0.00023148 prot_Q9ULC5 [extracellular] + pmet_HMR_2988 [endoplasmic reticulum] -> ATP [endoplasmic reticulum] + CoA [endoplasmic reticulum] + DHA [endoplasmic reticulum]
   Genes: ACSL5

430. (arm) (arm_HMR_2989)
   (11Z,14Z,17Z)-eicosatrienoic acid + ATP + CoA -> pmet_HMR_2989  (endoplasmic reticulum)
   Genes: ACSL4 or ACSL3 or ACSL1 or ACSL5

431. (No1) (HMR_2989No1)
   0.0095785 prot_O60488 [extracellular] + pmet_HMR_2989 [endoplasmic reticulum] -> (11Z,14Z,17Z)-eicosatrienoyl-CoA [endoplasmic reticulum] + AMP [endoplasmic reticulum] + PPi [endoplasmic reticulum]
   Genes: ACSL4

432. (reversible) (arm) (arm_HMR_2989_REV)
   (11Z,14Z,17Z)-eicosatrienoyl-CoA + AMP + PPi -> pmet_HMR_2989_REV  (endoplasmic reticulum)
   Genes: ACSL4 or ACSL3 or ACSL1 or ACSL5

433. (reversible) (No1) (HMR_2989_REVNo1)
   0.00023148 prot_O60488 [extracellular] + pmet_HMR_2989_REV [endoplasmic reticulum] -> (11Z,14Z,17Z)-eicosatrienoic acid [endoplasmic reticulum] + ATP [endoplasmic reticulum] + CoA [endoplasmic reticulum]
   Genes: ACSL4

434. (reversible) (No2) (HMR_2989_REVNo2)
   0.00023148 prot_O95573 [extracellular] + pmet_HMR_2989_REV [endoplasmic reticulum] -> (11Z,14Z,17Z)-eicosatrienoic acid [endoplasmic reticulum] + ATP [endoplasmic reticulum] + CoA [endoplasmic reticulum]
   Genes: ACSL3

435. (reversible) (No3) (HMR_2989_REVNo3)
   0.00023148 prot_P33121 [extracellular] + pmet_HMR_2989_REV [endoplasmic reticulum] -> (11Z,14Z,17Z)-eicosatrienoic acid [endoplasmic reticulum] + ATP [endoplasmic reticulum] + CoA [endoplasmic reticulum]
   Genes: ACSL1

436. (reversible) (No4) (HMR_2989_REVNo4)
   0.00023148 prot_Q9ULC5 [extracellular] + pmet_HMR_2989_REV [endoplasmic reticulum] -> (11Z,14Z,17Z)-eicosatrienoic acid [endoplasmic reticulum] + ATP [endoplasmic reticulum] + CoA [endoplasmic reticulum]
   Genes: ACSL5

437. (No2) (HMR_2989No2)
   0.0095785 prot_O95573 [extracellular] + pmet_HMR_2989 [endoplasmic reticulum] -> (11Z,14Z,17Z)-eicosatrienoyl-CoA [endoplasmic reticulum] + AMP [endoplasmic reticulum] + PPi [endoplasmic reticulum]
   Genes: ACSL3

438. (No3) (HMR_2989No3)
   0.0095785 prot_P33121 [extracellular] + pmet_HMR_2989 [endoplasmic reticulum] -> (11Z,14Z,17Z)-eicosatrienoyl-CoA [endoplasmic reticulum] + AMP [endoplasmic reticulum] + PPi [endoplasmic reticulum]
   Genes: ACSL1

439. (No4) (HMR_2989No4)
   0.0095785 prot_Q9ULC5 [extracellular] + pmet_HMR_2989 [endoplasmic reticulum] -> (11Z,14Z,17Z)-eicosatrienoyl-CoA [endoplasmic reticulum] + AMP [endoplasmic reticulum] + PPi [endoplasmic reticulum]
   Genes: ACSL5

440. (arm) (arm_HMR_2990)
   13,16,19-docosatrienoic acid + ATP + CoA -> pmet_HMR_2990  (endoplasmic reticulum)
   Genes: ACSL4 or ACSL3 or ACSL1 or ACSL5

441. (No1) (HMR_2990No1)
   0.0095785 prot_O60488 [extracellular] + pmet_HMR_2990 [endoplasmic reticulum] -> 13,16,19-docosatrienoyl-CoA [endoplasmic reticulum] + AMP [endoplasmic reticulum] + PPi [endoplasmic reticulum]
   Genes: ACSL4

442. (reversible) (arm) (arm_HMR_2990_REV)
   13,16,19-docosatrienoyl-CoA + AMP + PPi -> pmet_HMR_2990_REV  (endoplasmic reticulum)
   Genes: ACSL4 or ACSL3 or ACSL1 or ACSL5

443. (reversible) (No1) (HMR_2990_REVNo1)
   0.00023148 prot_O60488 [extracellular] + pmet_HMR_2990_REV [endoplasmic reticulum] -> 13,16,19-docosatrienoic acid [endoplasmic reticulum] + ATP [endoplasmic reticulum] + CoA [endoplasmic reticulum]
   Genes: ACSL4

444. (reversible) (No2) (HMR_2990_REVNo2)
   0.00023148 prot_O95573 [extracellular] + pmet_HMR_2990_REV [endoplasmic reticulum] -> 13,16,19-docosatrienoic acid [endoplasmic reticulum] + ATP [endoplasmic reticulum] + CoA [endoplasmic reticulum]
   Genes: ACSL3

445. (reversible) (No3) (HMR_2990_REVNo3)
   0.00023148 prot_P33121 [extracellular] + pmet_HMR_2990_REV [endoplasmic reticulum] -> 13,16,19-docosatrienoic acid [endoplasmic reticulum] + ATP [endoplasmic reticulum] + CoA [endoplasmic reticulum]
   Genes: ACSL1

446. (reversible) (No4) (HMR_2990_REVNo4)
   0.00023148 prot_Q9ULC5 [extracellular] + pmet_HMR_2990_REV [endoplasmic reticulum] -> 13,16,19-docosatrienoic acid [endoplasmic reticulum] + ATP [endoplasmic reticulum] + CoA [endoplasmic reticulum]
   Genes: ACSL5

447. (No2) (HMR_2990No2)
   0.0095785 prot_O95573 [extracellular] + pmet_HMR_2990 [endoplasmic reticulum] -> 13,16,19-docosatrienoyl-CoA [endoplasmic reticulum] + AMP [endoplasmic reticulum] + PPi [endoplasmic reticulum]
   Genes: ACSL3

448. (No3) (HMR_2990No3)
   0.0095785 prot_P33121 [extracellular] + pmet_HMR_2990 [endoplasmic reticulum] -> 13,16,19-docosatrienoyl-CoA [endoplasmic reticulum] + AMP [endoplasmic reticulum] + PPi [endoplasmic reticulum]
   Genes: ACSL1

449. (No4) (HMR_2990No4)
   0.0095785 prot_Q9ULC5 [extracellular] + pmet_HMR_2990 [endoplasmic reticulum] -> 13,16,19-docosatrienoyl-CoA [endoplasmic reticulum] + AMP [endoplasmic reticulum] + PPi [endoplasmic reticulum]
   Genes: ACSL5

450. (arm) (arm_HMR_2991)
   AMP + linoleoyl-CoA + PPi -> pmet_HMR_2991  (endoplasmic reticulum)
   Genes: ACSL4 or ACSL3 or ACSL1 or ACSL5

451. (No1) (HMR_2991No1)
   0.00023148 prot_O60488 [extracellular] + pmet_HMR_2991 [endoplasmic reticulum] -> ATP [endoplasmic reticulum] + CoA [endoplasmic reticulum] + linoleate [endoplasmic reticulum]
   Genes: ACSL4

452. (reversible) (arm) (arm_HMR_2991_REV)
   ATP + CoA + linoleate -> pmet_HMR_2991_REV  (endoplasmic reticulum)
   Genes: ACSL4 or ACSL3 or ACSL1 or ACSL5

453. (reversible) (No1) (HMR_2991_REVNo1)
   0.0095785 prot_O60488 [extracellular] + pmet_HMR_2991_REV [endoplasmic reticulum] -> AMP [endoplasmic reticulum] + linoleoyl-CoA [endoplasmic reticulum] + PPi [endoplasmic reticulum]
   Genes: ACSL4

454. (reversible) (No2) (HMR_2991_REVNo2)
   0.0095785 prot_O95573 [extracellular] + pmet_HMR_2991_REV [endoplasmic reticulum] -> AMP [endoplasmic reticulum] + linoleoyl-CoA [endoplasmic reticulum] + PPi [endoplasmic reticulum]
   Genes: ACSL3

455. (reversible) (No3) (HMR_2991_REVNo3)
   0.0095785 prot_P33121 [extracellular] + pmet_HMR_2991_REV [endoplasmic reticulum] -> AMP [endoplasmic reticulum] + linoleoyl-CoA [endoplasmic reticulum] + PPi [endoplasmic reticulum]
   Genes: ACSL1

456. (reversible) (No4) (HMR_2991_REVNo4)
   0.0095785 prot_Q9ULC5 [extracellular] + pmet_HMR_2991_REV [endoplasmic reticulum] -> AMP [endoplasmic reticulum] + linoleoyl-CoA [endoplasmic reticulum] + PPi [endoplasmic reticulum]
   Genes: ACSL5

457. (No2) (HMR_2991No2)
   0.00023148 prot_O95573 [extracellular] + pmet_HMR_2991 [endoplasmic reticulum] -> ATP [endoplasmic reticulum] + CoA [endoplasmic reticulum] + linoleate [endoplasmic reticulum]
   Genes: ACSL3

458. (No3) (HMR_2991No3)
   0.00023148 prot_P33121 [extracellular] + pmet_HMR_2991 [endoplasmic reticulum] -> ATP [endoplasmic reticulum] + CoA [endoplasmic reticulum] + linoleate [endoplasmic reticulum]
   Genes: ACSL1

459. (No4) (HMR_2991No4)
   0.00023148 prot_Q9ULC5 [extracellular] + pmet_HMR_2991 [endoplasmic reticulum] -> ATP [endoplasmic reticulum] + CoA [endoplasmic reticulum] + linoleate [endoplasmic reticulum]
   Genes: ACSL5

460. (arm) (arm_HMR_2992)
   AMP + gamma-linolenoyl-CoA + PPi -> pmet_HMR_2992  (endoplasmic reticulum)
   Genes: ACSL4 or ACSL3 or ACSL1 or ACSL5

461. (No1) (HMR_2992No1)
   0.00023148 prot_O60488 [extracellular] + pmet_HMR_2992 [endoplasmic reticulum] -> ATP [endoplasmic reticulum] + CoA [endoplasmic reticulum] + gamma-linolenate [endoplasmic reticulum]
   Genes: ACSL4

462. (reversible) (arm) (arm_HMR_2992_REV)
   ATP + CoA + gamma-linolenate -> pmet_HMR_2992_REV  (endoplasmic reticulum)
   Genes: ACSL4 or ACSL3 or ACSL1 or ACSL5

463. (reversible) (No1) (HMR_2992_REVNo1)
   0.0095785 prot_O60488 [extracellular] + pmet_HMR_2992_REV [endoplasmic reticulum] -> AMP [endoplasmic reticulum] + gamma-linolenoyl-CoA [endoplasmic reticulum] + PPi [endoplasmic reticulum]
   Genes: ACSL4

464. (reversible) (No2) (HMR_2992_REVNo2)
   0.0095785 prot_O95573 [extracellular] + pmet_HMR_2992_REV [endoplasmic reticulum] -> AMP [endoplasmic reticulum] + gamma-linolenoyl-CoA [endoplasmic reticulum] + PPi [endoplasmic reticulum]
   Genes: ACSL3

465. (reversible) (No3) (HMR_2992_REVNo3)
   0.0095785 prot_P33121 [extracellular] + pmet_HMR_2992_REV [endoplasmic reticulum] -> AMP [endoplasmic reticulum] + gamma-linolenoyl-CoA [endoplasmic reticulum] + PPi [endoplasmic reticulum]
   Genes: ACSL1

466. (reversible) (No4) (HMR_2992_REVNo4)
   0.0095785 prot_Q9ULC5 [extracellular] + pmet_HMR_2992_REV [endoplasmic reticulum] -> AMP [endoplasmic reticulum] + gamma-linolenoyl-CoA [endoplasmic reticulum] + PPi [endoplasmic reticulum]
   Genes: ACSL5

467. (No2) (HMR_2992No2)
   0.00023148 prot_O95573 [extracellular] + pmet_HMR_2992 [endoplasmic reticulum] -> ATP [endoplasmic reticulum] + CoA [endoplasmic reticulum] + gamma-linolenate [endoplasmic reticulum]
   Genes: ACSL3

468. (No3) (HMR_2992No3)
   0.00023148 prot_P33121 [extracellular] + pmet_HMR_2992 [endoplasmic reticulum] -> ATP [endoplasmic reticulum] + CoA [endoplasmic reticulum] + gamma-linolenate [endoplasmic reticulum]
   Genes: ACSL1

469. (No4) (HMR_2992No4)
   0.00023148 prot_Q9ULC5 [extracellular] + pmet_HMR_2992 [endoplasmic reticulum] -> ATP [endoplasmic reticulum] + CoA [endoplasmic reticulum] + gamma-linolenate [endoplasmic reticulum]
   Genes: ACSL5

470. (arm) (arm_HMR_2994)
   AMP + dihomo-gamma-linolenoyl-CoA + PPi -> pmet_HMR_2994  (endoplasmic reticulum)
   Genes: ACSL4 or ACSL3 or ACSL1 or ACSL5

471. (No1) (HMR_2994No1)
   0.00023148 prot_O60488 [extracellular] + pmet_HMR_2994 [endoplasmic reticulum] -> ATP [endoplasmic reticulum] + CoA [endoplasmic reticulum] + dihomo-gamma-linolenate [endoplasmic reticulum]
   Genes: ACSL4

472. (reversible) (arm) (arm_HMR_2994_REV)
   ATP + CoA + dihomo-gamma-linolenate -> pmet_HMR_2994_REV  (endoplasmic reticulum)
   Genes: ACSL4 or ACSL3 or ACSL1 or ACSL5

473. (reversible) (No1) (HMR_2994_REVNo1)
   0.0095785 prot_O60488 [extracellular] + pmet_HMR_2994_REV [endoplasmic reticulum] -> AMP [endoplasmic reticulum] + dihomo-gamma-linolenoyl-CoA [endoplasmic reticulum] + PPi [endoplasmic reticulum]
   Genes: ACSL4

474. (reversible) (No2) (HMR_2994_REVNo2)
   0.0095785 prot_O95573 [extracellular] + pmet_HMR_2994_REV [endoplasmic reticulum] -> AMP [endoplasmic reticulum] + dihomo-gamma-linolenoyl-CoA [endoplasmic reticulum] + PPi [endoplasmic reticulum]
   Genes: ACSL3

475. (reversible) (No3) (HMR_2994_REVNo3)
   0.0095785 prot_P33121 [extracellular] + pmet_HMR_2994_REV [endoplasmic reticulum] -> AMP [endoplasmic reticulum] + dihomo-gamma-linolenoyl-CoA [endoplasmic reticulum] + PPi [endoplasmic reticulum]
   Genes: ACSL1

476. (reversible) (No4) (HMR_2994_REVNo4)
   0.0095785 prot_Q9ULC5 [extracellular] + pmet_HMR_2994_REV [endoplasmic reticulum] -> AMP [endoplasmic reticulum] + dihomo-gamma-linolenoyl-CoA [endoplasmic reticulum] + PPi [endoplasmic reticulum]
   Genes: ACSL5

477. (No2) (HMR_2994No2)
   0.00023148 prot_O95573 [extracellular] + pmet_HMR_2994 [endoplasmic reticulum] -> ATP [endoplasmic reticulum] + CoA [endoplasmic reticulum] + dihomo-gamma-linolenate [endoplasmic reticulum]
   Genes: ACSL3

478. (No3) (HMR_2994No3)
   0.00023148 prot_P33121 [extracellular] + pmet_HMR_2994 [endoplasmic reticulum] -> ATP [endoplasmic reticulum] + CoA [endoplasmic reticulum] + dihomo-gamma-linolenate [endoplasmic reticulum]
   Genes: ACSL1

479. (No4) (HMR_2994No4)
   0.00023148 prot_Q9ULC5 [extracellular] + pmet_HMR_2994 [endoplasmic reticulum] -> ATP [endoplasmic reticulum] + CoA [endoplasmic reticulum] + dihomo-gamma-linolenate [endoplasmic reticulum]
   Genes: ACSL5

480. (arm) (arm_HMR_2996)
   AMP + arachidonyl-CoA + PPi -> pmet_HMR_2996  (endoplasmic reticulum)
   Genes: ACSL4 or ACSL3 or ACSL1 or ACSL5

481. (No1) (HMR_2996No1)
   0.00023148 prot_O60488 [extracellular] + pmet_HMR_2996 [endoplasmic reticulum] -> arachidonate [endoplasmic reticulum] + ATP [endoplasmic reticulum] + CoA [endoplasmic reticulum]
   Genes: ACSL4

482. (reversible) (arm) (arm_HMR_2996_REV)
   arachidonate + ATP + CoA -> pmet_HMR_2996_REV  (endoplasmic reticulum)
   Genes: ACSL4 or ACSL3 or ACSL1 or ACSL5

483. (reversible) (No1) (HMR_2996_REVNo1)
   0.0095785 prot_O60488 [extracellular] + pmet_HMR_2996_REV [endoplasmic reticulum] -> AMP [endoplasmic reticulum] + arachidonyl-CoA [endoplasmic reticulum] + PPi [endoplasmic reticulum]
   Genes: ACSL4

484. (reversible) (No2) (HMR_2996_REVNo2)
   0.0095785 prot_O95573 [extracellular] + pmet_HMR_2996_REV [endoplasmic reticulum] -> AMP [endoplasmic reticulum] + arachidonyl-CoA [endoplasmic reticulum] + PPi [endoplasmic reticulum]
   Genes: ACSL3

485. (reversible) (No3) (HMR_2996_REVNo3)
   0.0095785 prot_P33121 [extracellular] + pmet_HMR_2996_REV [endoplasmic reticulum] -> AMP [endoplasmic reticulum] + arachidonyl-CoA [endoplasmic reticulum] + PPi [endoplasmic reticulum]
   Genes: ACSL1

486. (reversible) (No4) (HMR_2996_REVNo4)
   0.0095785 prot_Q9ULC5 [extracellular] + pmet_HMR_2996_REV [endoplasmic reticulum] -> AMP [endoplasmic reticulum] + arachidonyl-CoA [endoplasmic reticulum] + PPi [endoplasmic reticulum]
   Genes: ACSL5

487. (No2) (HMR_2996No2)
   0.00023148 prot_O95573 [extracellular] + pmet_HMR_2996 [endoplasmic reticulum] -> arachidonate [endoplasmic reticulum] + ATP [endoplasmic reticulum] + CoA [endoplasmic reticulum]
   Genes: ACSL3

488. (No3) (HMR_2996No3)
   0.00023148 prot_P33121 [extracellular] + pmet_HMR_2996 [endoplasmic reticulum] -> arachidonate [endoplasmic reticulum] + ATP [endoplasmic reticulum] + CoA [endoplasmic reticulum]
   Genes: ACSL1

489. (No4) (HMR_2996No4)
   0.00023148 prot_Q9ULC5 [extracellular] + pmet_HMR_2996 [endoplasmic reticulum] -> arachidonate [endoplasmic reticulum] + ATP [endoplasmic reticulum] + CoA [endoplasmic reticulum]
   Genes: ACSL5

490. (arm) (arm_HMR_2998)
   (7Z,10Z,13Z,16Z)-docosatetraenoyl-CoA + AMP + PPi -> pmet_HMR_2998  (endoplasmic reticulum)
   Genes: ACSL4 or ACSL3 or ACSL1 or ACSL5

491. (No1) (HMR_2998No1)
   0.00023148 prot_O60488 [extracellular] + pmet_HMR_2998 [endoplasmic reticulum] -> adrenic acid [endoplasmic reticulum] + ATP [endoplasmic reticulum] + CoA [endoplasmic reticulum]
   Genes: ACSL4

492. (reversible) (arm) (arm_HMR_2998_REV)
   adrenic acid + ATP + CoA -> pmet_HMR_2998_REV  (endoplasmic reticulum)
   Genes: ACSL4 or ACSL3 or ACSL1 or ACSL5

493. (reversible) (No1) (HMR_2998_REVNo1)
   0.0095785 prot_O60488 [extracellular] + pmet_HMR_2998_REV [endoplasmic reticulum] -> (7Z,10Z,13Z,16Z)-docosatetraenoyl-CoA [endoplasmic reticulum] + AMP [endoplasmic reticulum] + PPi [endoplasmic reticulum]
   Genes: ACSL4

494. (reversible) (No2) (HMR_2998_REVNo2)
   0.0095785 prot_O95573 [extracellular] + pmet_HMR_2998_REV [endoplasmic reticulum] -> (7Z,10Z,13Z,16Z)-docosatetraenoyl-CoA [endoplasmic reticulum] + AMP [endoplasmic reticulum] + PPi [endoplasmic reticulum]
   Genes: ACSL3

495. (reversible) (No3) (HMR_2998_REVNo3)
   0.0095785 prot_P33121 [extracellular] + pmet_HMR_2998_REV [endoplasmic reticulum] -> (7Z,10Z,13Z,16Z)-docosatetraenoyl-CoA [endoplasmic reticulum] + AMP [endoplasmic reticulum] + PPi [endoplasmic reticulum]
   Genes: ACSL1

496. (reversible) (No4) (HMR_2998_REVNo4)
   0.0095785 prot_Q9ULC5 [extracellular] + pmet_HMR_2998_REV [endoplasmic reticulum] -> (7Z,10Z,13Z,16Z)-docosatetraenoyl-CoA [endoplasmic reticulum] + AMP [endoplasmic reticulum] + PPi [endoplasmic reticulum]
   Genes: ACSL5

497. (No2) (HMR_2998No2)
   0.00023148 prot_O95573 [extracellular] + pmet_HMR_2998 [endoplasmic reticulum] -> adrenic acid [endoplasmic reticulum] + ATP [endoplasmic reticulum] + CoA [endoplasmic reticulum]
   Genes: ACSL3

498. (No3) (HMR_2998No3)
   0.00023148 prot_P33121 [extracellular] + pmet_HMR_2998 [endoplasmic reticulum] -> adrenic acid [endoplasmic reticulum] + ATP [endoplasmic reticulum] + CoA [endoplasmic reticulum]
   Genes: ACSL1

499. (No4) (HMR_2998No4)
   0.00023148 prot_Q9ULC5 [extracellular] + pmet_HMR_2998 [endoplasmic reticulum] -> adrenic acid [endoplasmic reticulum] + ATP [endoplasmic reticulum] + CoA [endoplasmic reticulum]
   Genes: ACSL5

500. (arm) (arm_HMR_2999)
   (9Z,12Z,15Z,18Z)-TTA + ATP + CoA -> pmet_HMR_2999  (endoplasmic reticulum)
   Genes: ACSL4 or ACSL3 or ACSL1 or ACSL5

501. (No1) (HMR_2999No1)
   0.0095785 prot_O60488 [extracellular] + pmet_HMR_2999 [endoplasmic reticulum] -> (9Z,12Z,15Z,18Z)-tetracosatetraenoyl-CoA [endoplasmic reticulum] + AMP [endoplasmic reticulum] + PPi [endoplasmic reticulum]
   Genes: ACSL4

502. (reversible) (arm) (arm_HMR_2999_REV)
   (9Z,12Z,15Z,18Z)-tetracosatetraenoyl-CoA + AMP + PPi -> pmet_HMR_2999_REV  (endoplasmic reticulum)
   Genes: ACSL4 or ACSL3 or ACSL1 or ACSL5

503. (reversible) (No1) (HMR_2999_REVNo1)
   0.00023148 prot_O60488 [extracellular] + pmet_HMR_2999_REV [endoplasmic reticulum] -> (9Z,12Z,15Z,18Z)-TTA [endoplasmic reticulum] + ATP [endoplasmic reticulum] + CoA [endoplasmic reticulum]
   Genes: ACSL4

504. (reversible) (No2) (HMR_2999_REVNo2)
   0.00023148 prot_O95573 [extracellular] + pmet_HMR_2999_REV [endoplasmic reticulum] -> (9Z,12Z,15Z,18Z)-TTA [endoplasmic reticulum] + ATP [endoplasmic reticulum] + CoA [endoplasmic reticulum]
   Genes: ACSL3

505. (reversible) (No3) (HMR_2999_REVNo3)
   0.00023148 prot_P33121 [extracellular] + pmet_HMR_2999_REV [endoplasmic reticulum] -> (9Z,12Z,15Z,18Z)-TTA [endoplasmic reticulum] + ATP [endoplasmic reticulum] + CoA [endoplasmic reticulum]
   Genes: ACSL1

506. (reversible) (No4) (HMR_2999_REVNo4)
   0.00023148 prot_Q9ULC5 [extracellular] + pmet_HMR_2999_REV [endoplasmic reticulum] -> (9Z,12Z,15Z,18Z)-TTA [endoplasmic reticulum] + ATP [endoplasmic reticulum] + CoA [endoplasmic reticulum]
   Genes: ACSL5

507. (No2) (HMR_2999No2)
   0.0095785 prot_O95573 [extracellular] + pmet_HMR_2999 [endoplasmic reticulum] -> (9Z,12Z,15Z,18Z)-tetracosatetraenoyl-CoA [endoplasmic reticulum] + AMP [endoplasmic reticulum] + PPi [endoplasmic reticulum]
   Genes: ACSL3

508. (No3) (HMR_2999No3)
   0.0095785 prot_P33121 [extracellular] + pmet_HMR_2999 [endoplasmic reticulum] -> (9Z,12Z,15Z,18Z)-tetracosatetraenoyl-CoA [endoplasmic reticulum] + AMP [endoplasmic reticulum] + PPi [endoplasmic reticulum]
   Genes: ACSL1

509. (No4) (HMR_2999No4)
   0.0095785 prot_Q9ULC5 [extracellular] + pmet_HMR_2999 [endoplasmic reticulum] -> (9Z,12Z,15Z,18Z)-tetracosatetraenoyl-CoA [endoplasmic reticulum] + AMP [endoplasmic reticulum] + PPi [endoplasmic reticulum]
   Genes: ACSL5

510. (arm) (arm_HMR_3000)
   (6Z,9Z,12Z,15Z,18Z)-TPA + ATP + CoA -> pmet_HMR_3000  (endoplasmic reticulum)
   Genes: ACSL4 or ACSL3 or ACSL1 or ACSL5

511. (No1) (HMR_3000No1)
   0.0095785 prot_O60488 [extracellular] + pmet_HMR_3000 [endoplasmic reticulum] -> (6Z,9Z,12Z,15Z,18Z)-tetracosapentaenoyl-CoA [endoplasmic reticulum] + AMP [endoplasmic reticulum] + PPi [endoplasmic reticulum]
   Genes: ACSL4

512. (reversible) (arm) (arm_HMR_3000_REV)
   (6Z,9Z,12Z,15Z,18Z)-tetracosapentaenoyl-CoA + AMP + PPi -> pmet_HMR_3000_REV  (endoplasmic reticulum)
   Genes: ACSL4 or ACSL3 or ACSL1 or ACSL5

513. (reversible) (No1) (HMR_3000_REVNo1)
   0.00023148 prot_O60488 [extracellular] + pmet_HMR_3000_REV [endoplasmic reticulum] -> (6Z,9Z,12Z,15Z,18Z)-TPA [endoplasmic reticulum] + ATP [endoplasmic reticulum] + CoA [endoplasmic reticulum]
   Genes: ACSL4

514. (reversible) (No2) (HMR_3000_REVNo2)
   0.00023148 prot_O95573 [extracellular] + pmet_HMR_3000_REV [endoplasmic reticulum] -> (6Z,9Z,12Z,15Z,18Z)-TPA [endoplasmic reticulum] + ATP [endoplasmic reticulum] + CoA [endoplasmic reticulum]
   Genes: ACSL3

515. (reversible) (No3) (HMR_3000_REVNo3)
   0.00023148 prot_P33121 [extracellular] + pmet_HMR_3000_REV [endoplasmic reticulum] -> (6Z,9Z,12Z,15Z,18Z)-TPA [endoplasmic reticulum] + ATP [endoplasmic reticulum] + CoA [endoplasmic reticulum]
   Genes: ACSL1

516. (reversible) (No4) (HMR_3000_REVNo4)
   0.00023148 prot_Q9ULC5 [extracellular] + pmet_HMR_3000_REV [endoplasmic reticulum] -> (6Z,9Z,12Z,15Z,18Z)-TPA [endoplasmic reticulum] + ATP [endoplasmic reticulum] + CoA [endoplasmic reticulum]
   Genes: ACSL5

517. (No2) (HMR_3000No2)
   0.0095785 prot_O95573 [extracellular] + pmet_HMR_3000 [endoplasmic reticulum] -> (6Z,9Z,12Z,15Z,18Z)-tetracosapentaenoyl-CoA [endoplasmic reticulum] + AMP [endoplasmic reticulum] + PPi [endoplasmic reticulum]
   Genes: ACSL3

518. (No3) (HMR_3000No3)
   0.0095785 prot_P33121 [extracellular] + pmet_HMR_3000 [endoplasmic reticulum] -> (6Z,9Z,12Z,15Z,18Z)-tetracosapentaenoyl-CoA [endoplasmic reticulum] + AMP [endoplasmic reticulum] + PPi [endoplasmic reticulum]
   Genes: ACSL1

519. (No4) (HMR_3000No4)
   0.0095785 prot_Q9ULC5 [extracellular] + pmet_HMR_3000 [endoplasmic reticulum] -> (6Z,9Z,12Z,15Z,18Z)-tetracosapentaenoyl-CoA [endoplasmic reticulum] + AMP [endoplasmic reticulum] + PPi [endoplasmic reticulum]
   Genes: ACSL5

520. (arm) (arm_HMR_3001)
   (4Z,7Z,10Z,13Z,16Z)-DPA + ATP + CoA -> pmet_HMR_3001  (endoplasmic reticulum)
   Genes: ACSL4 or ACSL3 or ACSL1 or ACSL5

521. (No1) (HMR_3001No1)
   0.0095785 prot_O60488 [extracellular] + pmet_HMR_3001 [endoplasmic reticulum] -> (4Z,7Z,10Z,13Z,16Z)-docosapentaenoyl-CoA [endoplasmic reticulum] + AMP [endoplasmic reticulum] + PPi [endoplasmic reticulum]
   Genes: ACSL4

522. (reversible) (arm) (arm_HMR_3001_REV)
   (4Z,7Z,10Z,13Z,16Z)-docosapentaenoyl-CoA + AMP + PPi -> pmet_HMR_3001_REV  (endoplasmic reticulum)
   Genes: ACSL4 or ACSL3 or ACSL1 or ACSL5

523. (reversible) (No1) (HMR_3001_REVNo1)
   0.00023148 prot_O60488 [extracellular] + pmet_HMR_3001_REV [endoplasmic reticulum] -> (4Z,7Z,10Z,13Z,16Z)-DPA [endoplasmic reticulum] + ATP [endoplasmic reticulum] + CoA [endoplasmic reticulum]
   Genes: ACSL4

524. (reversible) (No2) (HMR_3001_REVNo2)
   0.00023148 prot_O95573 [extracellular] + pmet_HMR_3001_REV [endoplasmic reticulum] -> (4Z,7Z,10Z,13Z,16Z)-DPA [endoplasmic reticulum] + ATP [endoplasmic reticulum] + CoA [endoplasmic reticulum]
   Genes: ACSL3

525. (reversible) (No3) (HMR_3001_REVNo3)
   0.00023148 prot_P33121 [extracellular] + pmet_HMR_3001_REV [endoplasmic reticulum] -> (4Z,7Z,10Z,13Z,16Z)-DPA [endoplasmic reticulum] + ATP [endoplasmic reticulum] + CoA [endoplasmic reticulum]
   Genes: ACSL1

526. (reversible) (No4) (HMR_3001_REVNo4)
   0.00023148 prot_Q9ULC5 [extracellular] + pmet_HMR_3001_REV [endoplasmic reticulum] -> (4Z,7Z,10Z,13Z,16Z)-DPA [endoplasmic reticulum] + ATP [endoplasmic reticulum] + CoA [endoplasmic reticulum]
   Genes: ACSL5

527. (No2) (HMR_3001No2)
   0.0095785 prot_O95573 [extracellular] + pmet_HMR_3001 [endoplasmic reticulum] -> (4Z,7Z,10Z,13Z,16Z)-docosapentaenoyl-CoA [endoplasmic reticulum] + AMP [endoplasmic reticulum] + PPi [endoplasmic reticulum]
   Genes: ACSL3

528. (No3) (HMR_3001No3)
   0.0095785 prot_P33121 [extracellular] + pmet_HMR_3001 [endoplasmic reticulum] -> (4Z,7Z,10Z,13Z,16Z)-docosapentaenoyl-CoA [endoplasmic reticulum] + AMP [endoplasmic reticulum] + PPi [endoplasmic reticulum]
   Genes: ACSL1

529. (No4) (HMR_3001No4)
   0.0095785 prot_Q9ULC5 [extracellular] + pmet_HMR_3001 [endoplasmic reticulum] -> (4Z,7Z,10Z,13Z,16Z)-docosapentaenoyl-CoA [endoplasmic reticulum] + AMP [endoplasmic reticulum] + PPi [endoplasmic reticulum]
   Genes: ACSL5

530. (arm) (arm_HMR_3002)
   (11Z,14Z)-eicosadienoic acid + ATP + CoA -> pmet_HMR_3002  (endoplasmic reticulum)
   Genes: ACSL4 or ACSL3 or ACSL1 or ACSL5

531. (No1) (HMR_3002No1)
   0.0095785 prot_O60488 [extracellular] + pmet_HMR_3002 [endoplasmic reticulum] -> (11Z,14Z)-eicosadienoyl-CoA [endoplasmic reticulum] + AMP [endoplasmic reticulum] + PPi [endoplasmic reticulum]
   Genes: ACSL4

532. (reversible) (arm) (arm_HMR_3002_REV)
   (11Z,14Z)-eicosadienoyl-CoA + AMP + PPi -> pmet_HMR_3002_REV  (endoplasmic reticulum)
   Genes: ACSL4 or ACSL3 or ACSL1 or ACSL5

533. (reversible) (No1) (HMR_3002_REVNo1)
   0.00023148 prot_O60488 [extracellular] + pmet_HMR_3002_REV [endoplasmic reticulum] -> (11Z,14Z)-eicosadienoic acid [endoplasmic reticulum] + ATP [endoplasmic reticulum] + CoA [endoplasmic reticulum]
   Genes: ACSL4

534. (reversible) (No2) (HMR_3002_REVNo2)
   0.00023148 prot_O95573 [extracellular] + pmet_HMR_3002_REV [endoplasmic reticulum] -> (11Z,14Z)-eicosadienoic acid [endoplasmic reticulum] + ATP [endoplasmic reticulum] + CoA [endoplasmic reticulum]
   Genes: ACSL3

535. (reversible) (No3) (HMR_3002_REVNo3)
   0.00023148 prot_P33121 [extracellular] + pmet_HMR_3002_REV [endoplasmic reticulum] -> (11Z,14Z)-eicosadienoic acid [endoplasmic reticulum] + ATP [endoplasmic reticulum] + CoA [endoplasmic reticulum]
   Genes: ACSL1

536. (reversible) (No4) (HMR_3002_REVNo4)
   0.00023148 prot_Q9ULC5 [extracellular] + pmet_HMR_3002_REV [endoplasmic reticulum] -> (11Z,14Z)-eicosadienoic acid [endoplasmic reticulum] + ATP [endoplasmic reticulum] + CoA [endoplasmic reticulum]
   Genes: ACSL5

537. (No2) (HMR_3002No2)
   0.0095785 prot_O95573 [extracellular] + pmet_HMR_3002 [endoplasmic reticulum] -> (11Z,14Z)-eicosadienoyl-CoA [endoplasmic reticulum] + AMP [endoplasmic reticulum] + PPi [endoplasmic reticulum]
   Genes: ACSL3

538. (No3) (HMR_3002No3)
   0.0095785 prot_P33121 [extracellular] + pmet_HMR_3002 [endoplasmic reticulum] -> (11Z,14Z)-eicosadienoyl-CoA [endoplasmic reticulum] + AMP [endoplasmic reticulum] + PPi [endoplasmic reticulum]
   Genes: ACSL1

539. (No4) (HMR_3002No4)
   0.0095785 prot_Q9ULC5 [extracellular] + pmet_HMR_3002 [endoplasmic reticulum] -> (11Z,14Z)-eicosadienoyl-CoA [endoplasmic reticulum] + AMP [endoplasmic reticulum] + PPi [endoplasmic reticulum]
   Genes: ACSL5

540. (arm) (arm_HMR_3003)
   (13Z,16Z)-docosadienoic acid + ATP + CoA -> pmet_HMR_3003  (endoplasmic reticulum)
   Genes: ACSL4 or ACSL3 or ACSL1 or ACSL5

541. (No1) (HMR_3003No1)
   0.0095785 prot_O60488 [extracellular] + pmet_HMR_3003 [endoplasmic reticulum] -> (13Z,16Z)-docosadienoyl-CoA [endoplasmic reticulum] + AMP [endoplasmic reticulum] + PPi [endoplasmic reticulum]
   Genes: ACSL4

542. (reversible) (arm) (arm_HMR_3003_REV)
   (13Z,16Z)-docosadienoyl-CoA + AMP + PPi -> pmet_HMR_3003_REV  (endoplasmic reticulum)
   Genes: ACSL4 or ACSL3 or ACSL1 or ACSL5

543. (reversible) (No1) (HMR_3003_REVNo1)
   0.00023148 prot_O60488 [extracellular] + pmet_HMR_3003_REV [endoplasmic reticulum] -> (13Z,16Z)-docosadienoic acid [endoplasmic reticulum] + ATP [endoplasmic reticulum] + CoA [endoplasmic reticulum]
   Genes: ACSL4

544. (reversible) (No2) (HMR_3003_REVNo2)
   0.00023148 prot_O95573 [extracellular] + pmet_HMR_3003_REV [endoplasmic reticulum] -> (13Z,16Z)-docosadienoic acid [endoplasmic reticulum] + ATP [endoplasmic reticulum] + CoA [endoplasmic reticulum]
   Genes: ACSL3

545. (reversible) (No3) (HMR_3003_REVNo3)
   0.00023148 prot_P33121 [extracellular] + pmet_HMR_3003_REV [endoplasmic reticulum] -> (13Z,16Z)-docosadienoic acid [endoplasmic reticulum] + ATP [endoplasmic reticulum] + CoA [endoplasmic reticulum]
   Genes: ACSL1

546. (reversible) (No4) (HMR_3003_REVNo4)
   0.00023148 prot_Q9ULC5 [extracellular] + pmet_HMR_3003_REV [endoplasmic reticulum] -> (13Z,16Z)-docosadienoic acid [endoplasmic reticulum] + ATP [endoplasmic reticulum] + CoA [endoplasmic reticulum]
   Genes: ACSL5

547. (No2) (HMR_3003No2)
   0.0095785 prot_O95573 [extracellular] + pmet_HMR_3003 [endoplasmic reticulum] -> (13Z,16Z)-docosadienoyl-CoA [endoplasmic reticulum] + AMP [endoplasmic reticulum] + PPi [endoplasmic reticulum]
   Genes: ACSL3

548. (No3) (HMR_3003No3)
   0.0095785 prot_P33121 [extracellular] + pmet_HMR_3003 [endoplasmic reticulum] -> (13Z,16Z)-docosadienoyl-CoA [endoplasmic reticulum] + AMP [endoplasmic reticulum] + PPi [endoplasmic reticulum]
   Genes: ACSL1

549. (No4) (HMR_3003No4)
   0.0095785 prot_Q9ULC5 [extracellular] + pmet_HMR_3003 [endoplasmic reticulum] -> (13Z,16Z)-docosadienoyl-CoA [endoplasmic reticulum] + AMP [endoplasmic reticulum] + PPi [endoplasmic reticulum]
   Genes: ACSL5